A KEGG organism pathway
Organism: Aureimonas sp. OT7 (Prokaryotes > Bacteria > Alphaproteobacteria > Aureimonas)
Genes are placed on KEGG's reference pathway by orthology. The organism may not use every step.

Genes:
  IGS74_00330: Ku protein [K10979]
  IGS74_00335: Ku protein [K10979]
  ligD (IGS74_15630): DNA ligase [K01971; EC 6.5.1.1]

The pathway described above: Non-homologous end-joining - Aureimonas sp. OT7
KEGG pathway aala03450
Class: Genetic Information Processing > Replication and repair
